One subsystem of Bacillus anthracis str. Ames SEED model (ModelSEED/ProjectNotebooks), a genome-scale metabolic model of Bacillus anthracis str. Ames: 5 reactions and 6 genes.

1. Sedoheptulose-7-phosphate:D-glyceraldehyde-3-phosphate, EC 2.2.1.1
   Glyceraldehyde3-phosphate + Sedoheptulose7-phosphate <-> ribose-5-phosphate + D-Xylulose5-phosphate  (cytosol)
   Genes: (peg.3144) or (peg.3433)

2. D-Fructose 6-phosphate:D-glyceraldehyde-3-phosphate glycolaldehyde, EC 2.2.1.1
   D-fructose-6-phosphate + Glyceraldehyde3-phosphate <-> D-Xylulose5-phosphate + D-Erythrose4-phosphate  (cytosol)
   Genes: (peg.3144) or (peg.3433)

3. D-Ribulose-5-phosphate 3-epimerase, EC 5.1.3.1
   D-Ribulose5-phosphate <-> D-Xylulose5-phosphate  (cytosol)
   Genes: peg.3668

4. Sedoheptulose-7-phosphate:D-glyceraldehyde-3-phosphate, EC 2.2.1.2
   Glyceraldehyde3-phosphate + Sedoheptulose7-phosphate <-> D-fructose-6-phosphate + D-Erythrose4-phosphate  (cytosol)
   Genes: (peg.3142) or (peg.626)

5. beta-D-Glucose-6-phosphate:NADP+ 1-oxoreductase, EC 1.1.1.49
   NADP + beta-D-Glucose 6-phosphate <-> NADPH + H+ + 6-phospho-D-glucono-1-5-lactone  (cytosol)
   Genes: peg.3145

Genes: peg.3144, peg.3433, peg.3142, peg.626, peg.3668, peg.3145

Subsystem: Pentose phosphate pathway